One subsystem of 1196171.3 (emmamglass/PATHGENN), a genome-scale metabolic model of Listeria monocytogenes serotype 4b str. 02-1103: 17 reactions and 11 genes.
The model file names no subsystems; reactions are grouped by the subsystem or pathway that their identifiers have in BiGG, VMH, KEGG or MetaCyc, so a group may be only a fragment of its pathway.
Gene identifiers with a prefix, such as lmf:LMOf2365_2030, appear to be sequence matches in KEGG and can belong to other species.

1. (S)-2-acetolactate pyruvate-lyase (carboxylating), EC 2.2.1.6, 4.1.3.18
   2 Pyruvate + H+ -> CO2 + (2S)-2-hydroxy-2-methyl-3-oxobutanoate  (cytosol)
   Genes: lmf:LMOf2365_2030 or lmf:LMOf2365_2007 or lmo:lmo1985

2. (R)-2,3-Dihydroxy-3-methylbutanoate:NADP+ oxidoreductase (isomerizing), EC 1.1.1.86
   NADPH + H+ + (2S)-2-hydroxy-2-methyl-3-oxobutanoate <-> NADP + (2R)-2,3-dihydroxy-3-methylbutanoate  (cytosol)
   Genes: lmf:LMOf2365_2009

3. (R)-2,3-Dihydroxy-3-methylbutanoate hydro-lyase, EC 4.2.1.9
   (2R)-2,3-dihydroxy-3-methylbutanoate -> H2O + 3-Methyl-2-oxobutanoate  (cytosol)
   Genes: lmf:LMOf2365_2006

4. 2-Isopropylmalate Synthase, EC 2.3.3.13, 4.1.3.12
   H2O + Acetyl-CoA + 3-Methyl-2-oxobutanoate -> CoA + H+ + 2-Isopropylmalate  (cytosol)
   Genes: lmf:LMOf2365_2010 or cdy:F3K33_10860

5. Isopropylmalate Isomerase, EC 4.2.1.33
   2-Isopropylmalate <-> 2-Isopropylmaleate + H2O  (cytosol)
   Genes: lmf:LMOf2365_2012 or lmf:LMOf2365_2013

6. Isopropylmalate Isomerase, EC 4.2.1.33
   3-Isopropylmalate <-> H2O + 2-Isopropylmaleate  (cytosol)
   Genes: lmf:LMOf2365_2012 or lmf:LMOf2365_2013

7. Valine--Pyruvate Aminotransferase, EC 2.6.1.66
   Pyruvate + L-Valine <-> L-Alanine + 3-Methyl-2-oxobutanoate  (cytosol)
   Genes: lrn:CMV25_06685

8. (S)-2-Acetolactate methylmutase, EC 1.1.1.86, 5.4.99.3
   (2S)-2-hydroxy-2-methyl-3-oxobutanoate <-> 2-Oxo-3-hydroxyisovalerate  (cytosol)
   Genes: lmf:LMOf2365_2009

9. (R)-2,3-Dihydroxy-3-methylbutanoate:NADP+ oxidoreductase, EC 1.1.1.86
   NADP + 2,3-Dihydroxy-isovalerate <-> NADPH + H+ + 2-Oxo-3-hydroxyisovalerate  (cytosol)
   Genes: lmf:LMOf2365_2009

10. Dihydroxy-Acid Dehydratase, EC 4.2.1.9
   2,3-Dihydroxy-3-methylvalerate -> H2O + 3MOP  (cytosol)
   Genes: lmf:LMOf2365_2006

11. (R)-2-Methylmalate Hydro-Lyase, EC 4.2.1.35
   D-Citramalate <-> H2O + Citraconate  (cytosol)
   Genes: lmf:LMOf2365_2012 or lmf:LMOf2365_2013

12. 2-methylmaleate hydratase
   Citraconate + H2O <-> D-erythro-3-Methylmalate  (cytosol)
   Genes: lmf:LMOf2365_2012 or lmf:LMOf2365_2013

13. (2R,3S)-3-methylmalate:NAD+ oxidoreductase, EC 1.1.1.85
   NAD + D-erythro-3-Methylmalate -> NADH + CO2 + 2-Oxobutyrate  (cytosol)
   Genes: lmf:LMOf2365_2011

14. Acetolactate Synthase, EC 2.2.1.6
   Pyruvate + H+ + 2-Oxobutyrate <-> CO2 + 2-Aceto-2-hydroxybutanoate  (cytosol)
   Genes: lmf:LMOf2365_2030 or lmf:LMOf2365_2007 or lmo:lmo1985

15. (S)-2-Aceto-2-hydroxybutanoate:NADP+ oxidoreductase (isomerizing), EC 1.1.1.86, 5.4.99.3
   2-Aceto-2-hydroxybutanoate <-> (R)-3-Hydroxy-3-methyl-2-oxopentanoate  (cytosol)
   Genes: lmf:LMOf2365_2009

16. (R)-2,3-Dihydroxy-3-methylpentanoate:NADP+ oxidoreductase, EC 1.1.1.86
   NADP + 2,3-Dihydroxy-3-methylvalerate <-> NADPH + H+ + (R)-3-Hydroxy-3-methyl-2-oxopentanoate  (cytosol)
   Genes: lmf:LMOf2365_2009

17. (2R,3S)-3-isopropylmalate:NAD+ oxidoreductase, EC 1.1.1.85
   NAD + 3-Isopropylmalate <-> 2-isopropyl-3-oxosuccinate + NADH + H+  (cytosol)
   Genes: lmf:LMOf2365_2011

Subsystem: Valine, leucine and isoleucine biosynthesis